# Aminobenzoate degradation - Brucella abortus bv. 1 9-941
KEGG pathway bmb00627
Organism: Brucella abortus bv. 1 9-941 (Prokaryotes > Bacteria > Alphaproteobacteria > Brucella)
The steps and any description are KEGG's general ones. This genome's genes are matched to them by orthology.
Class: Metabolism > Xenobiotics biodegradation and metabolism

Reactions:
  Phenol => 4-Hydroxybenzoate. 4-Hydroxybenzoate <=> Phenol + CO2 (R01238, EC 4.1.1.61). Catalysed by flavin prenyltransferase: BruAb2_0888.
  Crotonoyl-CoA => (S)-3-Hydroxybutanoyl-CoA. (S)-3-Hydroxybutanoyl-CoA <=> Crotonoyl-CoA + H2O (R03026, EC 4.2.1.17). Catalysed by enoyl-CoA hydratase: BruAb1_2157, BruAb2_1027.
  Benzamide => Benzoate. Benzamide + H2O <=> Benzoate + Ammonia (R05590, EC 3.5.1.4). Catalysed by amidase: BruAb2_0098, BruAb2_1042.
